Cardiolipin Biosynthesis CL(i-12:0/a-13:0/i-19:0/21:0) (SMP0408435)

Organism: Mus musculus
Category: Metabolite Pathway / Metabolic

Summary:
Cardiolipin (CL) is an important component of the inner mitochondrial membrane where it constitutes about 20% of the total lipid composition. It is essential for the optimal function of numerous enzymes that are involved in mitochondrial energy metabolism (Wikipedia). Cardiolipin biosynthesis occurs mainly in the mitochondria, but there also exists an alternative synthesis route for CDP-diacylglycerol that takes place in the endoplasmic reticulum. This second route may supplement this pathway. All membrane-localized enzymes are coloured dark green in the image. First, dihydroxyacetone phosphate (or glycerone phosphate) from glycolysis is used by the cytosolic enzyme glycerol-3-phosphate dehydrogenase [NAD(+)] to synthesize sn-glycerol 3-phosphate. Second, the mitochondrial outer membrane enzyme glycerol-3-phosphate acyltransferase esterifies an acyl-group to the sn-1 position of sn-glycerol 3-phosphate to form 1-acyl-sn-glycerol 3-phosphate (lysophosphatidic acid or LPA). Third, the enzyme 1-acyl-sn-glycerol-3-phosphate acyltransferase converts LPA into phosphatidic acid (PA or 1,2-diacyl-sn-glycerol 3-phosphate) by esterifying an acyl-group to the sn-2 position of the glycerol backbone. PA is then transferred to the inner mitochondrial membrane to continue cardiolipin synthesis. Fourth, magnesium-dependent phosphatidate cytidylyltransferase catalyzes the conversion of PA into CDP-diacylglycerol. Fifth, CDP-diacylglycerol--glycerol-3-phosphate 3-phosphatidyltransferase synthesizes phosphatidylglycerophosphate (PGP). Sixth, phosphatidylglycerophosphatase and protein-tyrosine phosphatase dephosphorylates PGP to form phosphatidylglycerol (PG). Last, cardiolipin synthase catalyzes the synthesis of cardiolipin by transferring a phosphatidyl group from a second CDP-diacylglycerol to PG. It requires a divalent metal cation cofactor.

Proteins:
Glycerol-3-phosphate dehydrogenase [NAD(+)], cytoplasmic (Gpd1, P13707); Glycerol-3-phosphate dehydrogenase [NAD(+)], cytoplasmic (Gpd1, Q5DTS5); 1-Acyl-sn-glycerol-3-phosphate acyltransferase epsilon (Agpat5, Q9D1E8); 1-acyl-sn-glycerol-3-phosphate acyltransferase epsilon (Agpat5, Q8CGN6); Phosphatidate cytidylyltransferase 2 (Cds2, Q99L43); Phosphatidate cytidylyltransferase 2 (Cds2, Q6NSU1); CDP-diacylglycerol--glycerol-3-phosphate 3-phosphatidyltransferase, mitochondrial (Pgs1, Q8BHF7); CDP-diacylglycerol--glycerol-3-phosphate 3-phosphatidyltransferase, mitochondrial (Pgs1, Q8R4R7); Phosphatidylglycerophosphatase and protein-tyrosine phosphatase 1 (Ptpmt1, Q66GT5); Phosphatidylglycerophosphatase and protein-tyrosine phosphatase 1 (Ptpmt1, Q9D622); Glycerol-3-phosphate acyltransferase; Cardiolipin synthase

Genes in the diagram:
Gpam, Crls1

Metabolites:
Anteisotridecanoyl-CoA; CDP-DG(i-12:0/a-13:0); Coenzyme A; Cytidine monophosphate; Cytidine triphosphate; Dihydroxyacetone phosphate; Glycerol 3-phosphate; Hydrogen Ion; Isododecanoyl-CoA; LysoPA(i-12:0/0:0); NAD; NADH; PA(i-12:0/a-13:0); PG(16:0/16:0); PGP(i-12:0/a-13:0); Phosphate; Pyrophosphate; Water

Reactions among these elements:
1. Dihydroxyacetone phosphate + NADH => Glycerol 3-phosphate + NAD; catalysed by Glycerol-3-phosphate dehydrogenase [NAD(+)], cytoplasmic (Gpd1)
2. Isododecanoyl-CoA + Glycerol 3-phosphate => Coenzyme A + LysoPA(i-12:0/0:0); catalysed by Glycerol-3-phosphate acyltransferase
3. LysoPA(i-12:0/0:0) + Anteisotridecanoyl-CoA => PA(i-12:0/a-13:0) + Coenzyme A; catalysed by 1-Acyl-sn-glycerol-3-phosphate acyltransferase epsilon
4. Cytidine triphosphate + PA(i-12:0/a-13:0) => Pyrophosphate + CDP-DG(i-12:0/a-13:0); catalysed by Phosphatidate cytidylyltransferase 2
5. CDP-DG(i-12:0/a-13:0) + Glycerol 3-phosphate => PGP(i-12:0/a-13:0) + Cytidine monophosphate; catalysed by CDP-diacylglycerol--glycerol-3-phosphate 3-phosphatidyltransferase, mitochondrial

References:
PMID 3027100, PMID 3755721, PMID 3015943, PMID 1721057, PMID 16682971, PMID 16141072